Pathway: Nitrogen cycle - Cellulophaga baltica NN016038
KEGG pathway cbal01310
Organism: Cellulophaga baltica NN016038 (Prokaryotes > Bacteria > Bacteroidota > Cellulophaga)
Projected from a reference pathway through KEGG orthologs, so not all of it need apply to this organism.
Class: Pathway map

This map is essentially the same as map00910 Nitrogen metabolism, but an emphasis here is how chemical compounds are transformed as a biogeochemical cycle and how different microorganisms are involved in specific transformation processes represented by KEGG module M numbers. They include: nitrogen fixation of converting atmospheric nitrogen to ammonia by diazotrophs, such as Rhizobium and Klebsiella, nitrification or oxidation of ammonia to nitrite and nitrate by denitrifying bacteria, such as Nitrosospira, denitrification or reduction of nitrate ultimately to molecular nitrogen by denitrifying bacteria, such as Pseudomonas, dissimilatory nitrate reduction from nitrate to ammonia by many bacteria including Enterobacteria, and annamox or anaerobic ammonium oxidation for conversion of nitrite and ammonium ion directly to molecular nitrogen by certain Planctomycetota. In the nitrogen cycle, eukaryotes are involved only in the energy-consuming assimilatory nitrate reduction. More details of organism groups responsible for each transformation step can be viewed from Taxonomy mapping.

## Dissimilatory nitrate reduction, nitrate => ammonia (module M00530, complete in this genome)
1) Nitrate => Nitrite. Nitrite + Acceptor + H2O <=> Nitrate + Reduced acceptor (R00798, EC 1.7.99.-). Catalysed by nitrate reductase (cytochrome): M667_14405; nitrate reductase (cytochrome), electron transfer subunit: M667_14400. Alternatively: 2 Ferrocytochrome + Nitrate <=> 2 Ferricytochrome + Nitrite + H2O (R03071, EC 1.9.6.1). Catalysed by nitrate reductase (cytochrome): M667_14405.
2) Nitrite => Ammonia. Ammonia + 3 NAD+ + 2 H2O <=> Nitrite + 3 NADH + 3 H+ (R00787, EC 1.7.1.15). Catalysed by nitrite reductase (NADH) large subunit: M667_04595; nitrite reductase (NADH) small subunit: M667_04600.

## Further reactions
  Nitric oxide => Nitrous oxide. 2 Nitric oxide + 2 Ferrocytochrome c + 2 H+ <=> Nitrous oxide + 2 Ferricytochrome c + H2O (R00294, EC 1.7.2.5). Catalysed by nitric oxide reductase subunit B: M667_16140.
  Nitrate => Nitrite. Nitrite + H2O + 2 Oxidized ferredoxin <=> Nitrate + 2 Reduced ferredoxin (R00791, EC 1.7.7.2). Catalysed by ferredoxin-nitrate reductase: M667_04515.

## Modules complete in this genome
  Dissimilatory nitrate reduction, nitrate => ammonia (M00530)
